MGYG000308428.gff (ParkinsonLab/ChickenGIT_modeling): genome-scale metabolic model of an organism or community that the file does not name
File MGYG000308428.xml in the GitHub repository ParkinsonLab/ChickenGIT_modeling.
gapseq version: 1.4.0; Sequence DB md5sum: 954ab58 (2024-11-06, Bacteria)

The model has 751 reactions, 788 metabolites and 125 genes. Metabolites by compartment: cytosol 703, extracellular space 85.

Subsystems (reactions, genes):
- Reactions with no subsystem: 330, 17
- Exchange and demand reactions: 85, 0
- L-tryptophan degradation V (side chain pathway): 46, 5
- ethanol degradation II: 43, 4
- glycolysis III (from glucose): 38, 9
- glycolysis I (from glucose 6-phosphate): 38, 9
- glycolysis IV (plant cytosol): 37, 10
- heterolactic fermentation: 36, 10
- glycolysis II (from fructose 6-phosphate): 34, 8
- aromatic biogenic amine degradation (bacteria): 24, 3
- 1,3-propanediol biosynthesis (engineered): 24, 3
- octane oxidation: 23, 2
- hypotaurine degradation: 23, 2
- limonene degradation IV (anaerobic): 23, 2
- formaldehyde assimilation II (assimilatory RuMP Cycle): 20, 2
- tRNA charging: 20, 22
- pyruvate fermentation to ethanol I: 19, 3
- acetylene degradation: 19, 4
- ethanolamine utilization: 19, 4
- (S)-propane-1,2-diol degradation: 19, 4
- Bifidobacterium shunt: 18, 7
- BIFIDOSHUNT2: 18, 7
- ethanol degradation I: 17, 2
- L-valine degradation II: 17, 2
- pyruvate fermentation to ethanol II: 17, 2
- pyruvate fermentation to ethanol III: 17, 2
- 3-methylbutanol biosynthesis (engineered): 17, 2
- pyruvate fermentation to isobutanol (engineered): 17, 2
- butanol and isobutanol biosynthesis (engineered): 17, 2
- PWY-8440: 15, 3
- gluconeogenesis I: 14, 7
- PEPTIDOGLYCANSYN-PWY2: 13, 10
- purine ribonucleosides degradation: 13, 3
- Entner-Doudoroff pathway III (semi-phosphorylative): 11, 3
- adenine and adenosine salvage I: 11, 2
- inosine 5'-phosphate degradation: 11, 2
- guanosine nucleotides degradation III: 11, 2
- adenine and adenosine salvage III: 11, 2
- adenine and adenosine salvage V: 11, 2
- guanine and guanosine salvage: 11, 2
- salinosporamide A biosynthesis: 11, 2
- fluoroacetate and fluorothreonine biosynthesis: 11, 2
- purine deoxyribonucleosides degradation I: 11, 2
- adenosine nucleotides degradation II: 11, 2
- xanthine and xanthosine salvage: 11, 2
- UDP-N-acetyl-D-glucosamine biosynthesis I: 9, 4
- UDP-N-acetylmuramoyl-pentapeptide biosynthesis II (lysine-containing): 9, 7
- UDP-N-acetylmuramoyl-pentapeptide biosynthesis I (meso-diaminopimelate containing): 9, 8
- sucrose degradation II (sucrose synthase): 9, 2
- sucrose degradation IV (sucrose phosphorylase): 9, 2
- starch biosynthesis: 9, 2
- pyrimidine deoxyribonucleosides degradation: 9, 2
- poly(ribitol phosphate) wall teichoic acid biosynthesis I (B. subtilis): 8, 4
- poly(ribitol phosphate) wall teichoic acid biosynthesis II (S. aureus): 8, 4
- poly(3-O-beta-D-glucopyranosyl-N-acetylgalactosamine 1-phosphate) wall teichoic acid biosynthesis: 8, 4
- poly(glycerol phosphate) wall teichoic acid biosynthesis: 8, 4
- D-galactose degradation I (Leloir pathway): 8, 2
- L-arginine degradation X (arginine monooxygenase pathway): 8, 1
- indole-3-acetate biosynthesis III (bacteria): 8, 1
- indole-3-acetate biosynthesis IV (bacteria): 8, 1
- acrylonitrile degradation I: 8, 1
- UDP-N-acetylmuramoyl-pentapeptide biosynthesis III (meso-diaminopimelate containing): 8, 7
- 1,3-dimethylbenzene degradation to 3-methylbenzoate: 8, 2
- 1,4-dimethylbenzene degradation to 4-methylbenzoate: 8, 2
- 3-chlorotoluene degradation II: 8, 2
- toluene degradation to benzoate: 8, 2
- reductive glycine pathway of autotrophic CO2 fixation: 7, 3
- Calvin-Benson-Bassham cycle: 7, 4
- L-phenylalanine degradation VI (Stickland reaction): 7, 1
- L-tyrosine degradation V (Stickland reaction): 7, 1
- L-tryptophan degradation IV (via indole-3-lactate): 7, 1
- PWY-8017-2: 7, 1
- UMP biosynthesis II: 7, 3
- peptidoglycan recycling I: 6, 4
- pentose phosphate pathway (non-oxidative branch) II: 6, 2
- mandelate degradation I: 6, 1
- D-phenylglycine degradation: 6, 1
- ethylene glycol degradation: 6, 2
- L-asparagine biosynthesis III (tRNA-dependent): 5, 3
- GDP-mannose biosynthesis: 5, 2
- dTDP-L-rhamnose biosynthesis: 5, 1
- glucose and glucose-1-phosphate degradation: 5, 1
- glycogen degradation I: 5, 1
- glycogen biosynthesis I (from ADP-D-Glucose): 5, 1
- GDP-glucose biosynthesis: 5, 1
- streptomycin biosynthesis: 5, 1
- glycogen degradation II: 5, 1
- UDP-alpha-D-glucose biosynthesis I: 5, 1
- glycogen biosynthesis III (from alpha-maltose 1-phosphate): 5, 1
- glucosylglycerol biosynthesis: 5, 1
- CDP-6-deoxy-D-gulose biosynthesis: 5, 1
- 4-nitrotoluene degradation I: 5, 3
- p-cymene degradation to p-cumate: 5, 3
- (-)-dehydrodiconiferyl alcohol degradation: 5, 3
- m-cresol degradation: 5, 2
- 2,5-xylenol and 3,5-xylenol degradation: 5, 2
- pinoresinol degradation: 5, 2
- peptidoglycan maturation (meso-diaminopimelate containing): 5, 2
- (S)-lactate fermentation to propanoate, acetate and hydrogen: 4, 3
- purine nucleobases degradation II (anaerobic): 4, 3
- Salmonella enterica serotype O:54 O antigen biosynthesis: 4, 2
- Escherichia coli serotype O:85/Salmonella enterica serotype O:17 O antigen biosynthesis: 4, 2
- Escherichia coli serotype O:1B/Salmonella enterica serotype O:42 O antigen biosynthesis: 4, 2
- formaldehyde assimilation I (serine pathway): 4, 2
- 4-aminobutanoate degradation III: 4, 1
- pyruvate fermentation to butanol I: 4, 1
- ethylene glycol biosynthesis (engineered): 4, 1
- erythritol biosynthesis I: 4, 1
- sucrose degradation III (sucrose invertase): 4, 1
- 1,5-anhydrofructose degradation: 4, 1
- sucrose biosynthesis III: 4, 1
- formaldehyde oxidation I: 4, 1
- L-lysine degradation I: 4, 1
- L-lysine degradation X: 4, 1
- sedoheptulose bisphosphate bypass: 4, 1
- UMP biosynthesis I: 4, 3
- UMP biosynthesis III: 4, 3
- L-lactaldehyde degradation (anaerobic): 4, 1
- FUCDEGRA-NP: 4, 1
- 4-nitrophenol degradation I: 4, 1
- 4-hydroxyacetophenone degradation: 4, 1
- zymosterol biosynthesis: 4, 1
- choline biosynthesis III: 4, 1
- phosphatidylcholine biosynthesis I: 4, 1
- pyrimidine deoxyribonucleotides biosynthesis from CTP: 3, 3
- arsenate detoxification I: 3, 6
- UTP and CTP de novo biosynthesis: 3, 1
- pyrimidine deoxyribonucleosides salvage: 3, 1
- acetate conversion to acetyl-CoA: 3, 0
- L-isoleucine biosynthesis V: 3, 0
- cis-genanyl-CoA degradation: 3, 0
- PWY-8328: 3, 0
- glutaminyl-tRNAgln biosynthesis via transamidation: 3, 1
- mycolyl-arabinogalactan-peptidoglycan complex biosynthesis: 3, 1
- UDP-alpha-D-galactose biosynthesis: 3, 1
- ppGpp biosynthesis: 3, 2
- UDP-N-acetyl-alpha-D-mannosaminouronate biosynthesis: 3, 1
- L-lysine biosynthesis I: 3, 3
- L-lysine biosynthesis II: 3, 3
- L-lysine biosynthesis III: 3, 3
- L-lysine biosynthesis VI: 3, 3
- dipicolinate biosynthesis: 3, 3
- myo-inositol degradation I: 3, 1
- beta-alanine degradation II: 3, 1
- acrylate degradation: 3, 1
- propanoyl-CoA degradation II: 3, 1
- photorespiration II: 3, 1
- CMP-legionaminate biosynthesis I: 3, 2
- putrescine degradation I: 3, 1
- putrescine degradation IV: 3, 1
- putrescine degradation V: 3, 1
- 2,4-dinitrotoluene degradation: 3, 1
- L-valine degradation I: 3, 1
- reductive acetyl coenzyme A pathway I (homoacetogenic bacteria): 3, 2
- formate assimilation into 5,10-methylenetetrahydrofolate: 3, 2
- folate transformations I: 3, 2
- LWP-GS: 3, 2
- dTDP-D-desosamine biosynthesis: 3, 1
- dTDP-N-acetylviosamine biosynthesis: 3, 1
- 1,4-dichlorobenzene degradation: 3, 1
- gamma-hexachlorocyclohexane degradation: 3, 1
- resorcinol degradation: 3, 1
- pentachlorophenol degradation: 3, 1
- 4-nitrophenol degradation II: 3, 1
- 4-sulfocatechol degradation: 3, 1
- 3,5-dichlorocatechol degradation: 3, 1
- 4-chlorocatechol degradation: 3, 1
- 3-chlorocatechol degradation I (ortho): 3, 1
- 4,5-dichlorocatechol degradation: 3, 1
- 3,4,6-trichlorocatechol degradation: 3, 1
- chlorosalicylate degradation: 3, 1
- 2,4,6-trichlorophenol degradation: 3, 1
- 3-chlorocatechol degradation II (ortho): 3, 1
- 2,4,5-trichlorophenoxyacetate degradation: 3, 1
- 4-aminophenol degradation: 3, 1
- gamma-resorcylate degradation II: 3, 1
- gamma-resorcylate degradation I: 3, 1
- L-lysine degradation V: 3, 1
- L-lysine degradation VI: 3, 1
- (aminomethyl)phosphonate degradation: 2, 1
- glyphosate degradation III: 2, 1
- arsenate detoxification III (mycothiol): 2, 5
- oleandomycin activation/inactivation: 2, 2
- arsenate detoxification II: 2, 5
- molybdenum cofactor biosynthesis: 2, 4
- roxarsone degradation I: 2, 5
- PI-ABC-TRANS: 2, 3
- L-methionine degradation I (to L-homocysteine): 2, 1
- S-adenosyl-L-methionine cycle II: 2, 1
- S-adenosyl-L-methionine salvage I: 2, 1
- S-adenosyl-L-methionine biosynthesis: 2, 1
- PWY-6151-GS: 2, 1
- L-lactaldehyde degradation (aerobic): 2, 1
- lactate biosynthesis (archaea): 2, 1
- L-rhamnose degradation II: 2, 1
- reductive monocarboxylic acid cycle: 2, 1
- L-lysine fermentation to acetate and butanoate: 2, 2
- gallate degradation III (anaerobic): 2, 2
- acetate and ATP formation from acetyl-CoA I: 2, 2
- pyruvate fermentation to acetate II: 2, 2
- lactate fermentation to acetate, CO2 and hydrogen (Desulfovibrionales): 2, 2
- ammonia assimilation cycle III: 2, 0
- L-glutamine degradation I: 2, 0
- L-glutamate biosynthesis I: 2, 0
- purine nucleobases degradation I (anaerobic): 2, 2
- L-homoserine biosynthesis: 2, 2
- ectoine biosynthesis: 2, 2
- spermidine biosynthesis II: 2, 2
- norspermidine biosynthesis: 2, 2
- grixazone biosynthesis: 2, 2
- L-methionine biosynthesis IV: 2, 2
- platensimycin biosynthesis: 2, 2
- cremeomycin biosynthesis: 2, 2
- PWY-6559-2: 2, 2
- THRBIOSYN-GS: 2, 2
- L-asparagine biosynthesis I: 2, 1
- CMP phosphorylation: 2, 1
- vancomycin resistance I: 2, 1
- 1,2-dichloroethane degradation: 2, 1
- L-carnitine degradation III: 2, 1
- 4-hydroxyphenylacetate degradation: 2, 1
- D-xylose degradation IV: 2, 0
- L-threonine degradation I: 2, 2
- methylglyoxal degradation III: 2, 1
- 2'-deoxy-alpha-D-ribose 1-phosphate degradation: 2, 1
- galactitol degradation: 2, 2
- lactose and galactose degradation I: 2, 2
- N-acetyl-D-galactosamine degradation: 2, 2
- D-galactosamine and N-acetyl-D-galactosamine degradation: 2, 2
- pyrimidine ribonucleosides salvage II: 2, 1
- pyrimidine ribonucleosides salvage III: 2, 1
- N10-formyl-tetrahydrofolate biosynthesis: 2, 1
- formaldehyde oxidation VII (THF pathway): 2, 1
- 4-hydroxymandelate degradation: 2, 1
- D-arabinose degradation I: 2, 1
- pyrimidine ribonucleosides degradation: 2, 1
- glycerol degradation III: 2, 1
- glycine betaine biosynthesis I (Gram-negative bacteria): 2, 1
- choline degradation I: 2, 1
- glycine betaine biosynthesis II (Gram-positive bacteria): 2, 1
- 4-nitrotoluene degradation II: 2, 1
- 4-chloronitrobenzene degradation: 2, 1
- 2-amino-3-carboxymuconate semialdehyde degradation to 2-hydroxypentadienoate: 2, 1
- 2-aminophenol degradation: 2, 1
- 4-toluenesulfonate degradation I: 2, 1
- 4-coumarate degradation (anaerobic): 2, 1
- vanillin and vanillate degradation I: 2, 1
- vanillin and vanillate degradation II: 2, 1
- 4-coumarate degradation (aerobic): 2, 1
- trans-caffeate degradation (aerobic): 2, 1
- L-alanine biosynthesis III: 2, 1
- molybdopterin biosynthesis: 2, 1
- thiazole component of thiamine diphosphate biosynthesis II: 2, 1
- thiazole component of thiamine diphosphate biosynthesis I: 2, 1
- [2Fe-2S] iron-sulfur cluster biosynthesis: 2, 1
- tRNA-uridine 2-thiolation and selenation (bacteria): 2, 1
- bis(guanylyl molybdopterin) cofactor sulfurylation: 2, 1
- cytidylyl molybdenum cofactor sulfurylation: 2, 1
- THIAZOLE-SYN-GS1: 2, 1
- PWY2B4Q-9: 1, 2
- pyrimidine deoxyribonucleotides de novo biosynthesis III: 1, 2
- UTP and CTP dephosphorylation II: 1, 2
- pyrimidine deoxyribonucleotides de novo biosynthesis I: 1, 2
- UTP and CTP dephosphorylation I: 1, 2
- ATP biosynthesis: 1, 2
- PWY-8421: 1, 2
- PWY-8422: 1, 2
- PWY-8423: 1, 2
- EXC-STARCH-N27: 1, 2
- NA-F0F1ATPSYN: 1, 2
- adenine and adenosine salvage VI: 1, 1
- methylglyoxal degradation VII: 1, 1
- sulfoacetaldehyde degradation I: 1, 1
- sulfolactate degradation II: 1, 1
- trans-4-hydroxy-L-proline degradation II: 1, 1
- L-arabinose degradation III: 1, 1
- D-galacturonate degradation II: 1, 1
- D-galactarate degradation II: 1, 1
- D-glucarate degradation II: 1, 1
- D-glucuronate degradation II: 1, 1
- L-lyxonate degradation: 1, 1
- D-xylose degradation V: 1, 1
- oxalate degradation IV: 1, 1
- glycine degradation (Stickland reaction): 1, 1
- glycine biosynthesis III: 1, 1
- L-alanine degradation I: 1, 1
- ansatrienin biosynthesis: 1, 1
- PWY-8072: 1, 1
- UDP-N-acetyl-D-galactosamine biosynthesis I: 1, 1
- teichuronic acid biosynthesis (B. subtilis 168): 1, 1
- UDP-2,3-diacetamido-2,3-dideoxy-alpha-D-mannuronate biosynthesis: 1, 1
- UDP-N-acetyl-alpha-D-galactosaminuronate biosynthesis: 1, 1
- L-asparagine biosynthesis II: 1, 1
- L-cysteine biosynthesis I: 1, 1
- D-cycloserine biosynthesis: 1, 1
- L-cysteine biosynthesis VII (from S-sulfo-L-cysteine): 1, 1
- L-alanine degradation II (to D-lactate): 1, 1
- PWY-8274: 1, 1
- 4-aminobutanoate degradation I: 1, 1
- N-methylpyrrolidone degradation: 1, 1
- TCA cycle IV (2-oxoglutarate decarboxylase): 1, 1
- nicotine degradation I (pyridine pathway): 1, 1
- 4-aminobutanoate degradation II: 1, 1
- nicotine degradation II (pyrrolidine pathway): 1, 1
- 3-hydroxypropanoate cycle: 1, 1
- glyoxylate assimilation: 1, 1
- folate polyglutamylation: 1, 1
- D-tagatose degradation: 1, 1
- aminopropanol phosphate biosynthesis II: 1, 1
- L-threonine degradation III (to methylglyoxal): 1, 1
- L-threonine degradation II: 1, 1
- UDP-beta-L-arabinose biosynthesis I (from UDP-alpha-D-xylose): 1, 1
- tetrahydrofolate salvage from 5,10-methenyltetrahydrofolate: 1, 1
- beta-(1,4)-mannan degradation: 1, 1
- beta-1,4-D-mannosyl-N-acetyl-D-glucosamine degradation: 1, 1
- pyridoxal 5'-phosphate biosynthesis I: 1, 1
- chitin derivatives degradation: 1, 1
- L-lysine degradation IV: 1, 1
- phenylethylamine degradation I: 1, 1
- L-phenylalanine degradation II (anaerobic): 1, 1
- phenylethylamine degradation II: 1, 1
- styrene degradation: 1, 1
- phenylethanol degradation: 1, 1
- TYR-DEG-4HPAC: 1, 1
- catechol degradation to 2-hydroxypentadienoate II: 1, 1
- protocatechuate degradation III (para-cleavage pathway): 1, 1
- 4-amino-3-hydroxybenzoate degradation: 1, 1
- 2,3-dihydroxybenzoate degradation: 1, 1
- naphthalene degradation (aerobic): 1, 1
- carbaryl degradation: 1, 1
- L-arginine degradation VIII (arginine oxidase pathway): 1, 1
- L-arginine degradation IX (arginine:pyruvate transaminase pathway): 1, 1
- fructose degradation: 1, 1
- protocatechuate degradation I (meta-cleavage pathway): 1, 1
- dTDP-N-acetylthomosamine biosynthesis: 1, 1
- cyclohexanol degradation: 1, 1
- nylon-6 oligomer degradation: 1, 1
- di-trans,poly-cis-undecaprenyl phosphate biosynthesis: 1, 1
- purine deoxyribonucleosides salvage: 1, 1
- sulfoacetaldehyde degradation II: 1, 1
- L-selenocysteine biosynthesis I (bacteria): 1, 1
- queuosine biosynthesis: 1, 1
- queuosine biosynthesis III (queuosine salvage): 1, 1
- acyl-[acyl-carrier protein] thioesterase pathway: 1, 2
- palmitoleate biosynthesis II (plants and bacteria): 1, 2
- palmitate biosynthesis II (type II fatty acid synthase): 1, 2
- cis-vaccenate biosynthesis: 1, 2
- stearate biosynthesis II (bacteria and plants): 1, 2
- palmitate biosynthesis I (type I fatty acid synthase): 1, 2
- palmitoleate biosynthesis I (from (5Z)-dodec-5-enoate): 1, 2
- bacterial bioluminescence: 1, 2
- mycobacterial sulfolipid biosynthesis: 1, 2
- anteiso-branched-chain fatty acid biosynthesis: 1, 2
- odd iso-branched-chain fatty acid biosynthesis: 1, 2
- even iso-branched-chain fatty acid biosynthesis: 1, 2
- PWY-8279: 1, 2
- stearate biosynthesis IV: 1, 2
- sterol biosynthesis (methylotrophs): 1, 1
- galactolipid biosynthesis II: 1, 1
- tetrapyrrole biosynthesis I (from glutamate): 1, 1
- vancomycin resistance II: 1, 0
- enterobacterial common antigen biosynthesis: 1, 1
- H. pylori 26695 O-antigen biosynthesis: 1, 1
- Escherichia coli serotype O:86 O antigen biosynthesis: 1, 1
- Escherichia coli serotype O:104 O antigen biosynthesis: 1, 1
- Escherichia coli serotype O:9a O antigen biosynthesis: 1, 1
- Escherichia coli serotype O:77/Salmonella enterica serotype O:6,14 O antigen biosynthesis: 1, 1
- Salmonella enterica serotype O:18 O antigen biosynthesis: 1, 1
- Salmonella enterica serotype O:6,7 O antigen biosynthesis: 1, 1
- Escherichia coli serotype O:15 O antigen biosynthesis: 1, 1
- Escherichia coli serotype O:7 O antigen biosynthesis: 1, 1
- Escherichia coli serotype O:8 O antigen biosynthesis: 1, 1
- Escherichia coli serotype O:55/Salmonella enterica serotype O:50 O antigen biosynthesis: 1, 1
- Escherichia coli serotype O:56 O antigen biosynthesis: 1, 1
- Escherichia coli serotype O:107 O antigen biosynthesis: 1, 1
- Escherichia coli serotype O:117 O antigen biosynthesis: 1, 1
- Escherichia coli serotype O:111/Salmonella enterica serotype O:35 O antigen biosynthesis: 1, 1
- Escherichia coli serotype O:128 O antigen biosynthesis: 1, 1
- Escherichia coli serotype O:157/Salmonella enterica serotype O:30 O antigen biosynthesis: 1, 1
- Escherichia coli serotype O:152 O antigen biosynthesis: 1, 1
- Salmonella enterica serotype O:13 O antigen biosynthesis: 1, 1
- Escherichia coli serotype O:127 O antigen biosynthesis: 1, 1
- Shigella boydii serotype 6 O antigen biosynthesis: 1, 1
- Escherichia coli serotype O:169 O antigen biosynthesis: 1, 1
- Escherichia coli serotype O:183/Shigella boydii serotype O:10 O antigen biosynthesis: 1, 1
- Escherichia coli serotype O:21/Salmonella enterica serotype O:38 O antigen biosynthesis: 1, 1
- Salmonella enterica serotype O:39 O antigen biosynthesis: 1, 1
- Escherichia coli serotype O:71/Salmonella enterica serotype O:28ac O antigen biosynthesis: 1, 1
- Escherichia coli serotype O:51/Salmonella enterica serotype O:57 O antigen biosynthesis: 1, 1
- Escherichia coli serotype O:177 O antigen biosynthesis: 1, 1
- Escherichia coli serotype O:9 O antigen biosynthesis: 1, 1
- Escherichia coli serotype O:2 O antigen biosynthesis: 1, 1
- Escherichia coli serotype O:50 O antigen biosynthesis: 1, 1
- Escherichia coli serotype O:149/Shigella boydii serotype O1 O antigen biosynthesis: 1, 1
- Escherichia coli serotype O:52 O antigen biosynthesis: 1, 1
- Escherichia coli serotype O:49 O antigen biosynthesis: 1, 1
- hydrogen production I: 1, 2

Biomass reaction Bacterial Gram-positive biomass reaction: 36.5027 H2O + 41.3099 ATP + 0.131708 L-Methionine + 0.0051655 S-Adenosyl-L-methionine + 0.0051655 NAD + 0.0051655 CoA + 0.302882 L-Glutamine + 0.302882 L-Glutamate + 0.0051655 NADP + 0.310489 L-Alanine + 0.475006 Glycine + 0.0434227 UTP + 0.065235 GTP + 0.172124 L-Aspartate + 0.172124 L-Asparagine + 0.0401912 CTP + 0.25153 L-Serine + 0.0051655 Tetrahydrofolate + 0.0051655 10-Formyltetrahydrofolate + 0.0142772 dATP + 0.216819 L-Threonine + 0.0277901 dGTP + 0.37563 L-Lysine + 0.00189232 Bactoprenyl diphosphate + 0.0051655 Heme + 0.00729445 Mn2+ + 0.00729445 Zn2+ + 0.00729445 Co2+ + 0.00729445 fe3 + 0.00729445 Ca2+ + 0.00729445 Cu2+ + 0.00729445 Fe2+ + 0.128855 L-Tyrosine + 0.224427 L-Arginine + 0.0660919 L-Cysteine + 0.0950963 L-Histidine + 0.313818 L-Isoleucine + 0.403208 L-Leucine + 0.204457 L-Phenylalanine + 0.186864 L-Proline + 0.063239 L-Tryptophan + 0.357086 L-Valine + 0.0051655 ACP + 0.00729445 K+ + 0.00729445 Mg + 0.00189232 glycerol teichoic acid (n=45), linked, unsubstituted + 0.00189232 glycerol teichoic acid (n=45), linked, glucose substituted + 0.00189232 glycerol teichoic acid (n=45), linked, D-ala substituted + 0.0142772 TTP + 0.0277901 dCTP + 0.00729445 Sulfate + 0.00729445 Cl- + 0.0051655 GSH + 0.0051655 FAD + 0.0051655 TPP + 0.0051655 Putrescine + 0.0051655 Spermidine + 0.0051655 5-Methyltetrahydrofolate + 0.0051655 Pyridoxal phosphate + 0.0051655 Riboflavin + 0.0051655 Calomide + 0.0051655 Siroheme + 0.00868943 Phosphatidylglycerol dioctadecanoyl + 0.00868943 Stearoylcardiolipin (B. subtilis) + 0.00868943 Diisoheptadecanoylphosphatidylglycerol + 0.00868943 Isoheptadecanoylcardiolipin (B. subtilis) + 0.00868943 Dianteisoheptadecanoylphosphatidylglycerol + 0.00868943 Anteisoheptadecanoylcardiolipin (B. subtilis) + 0.00868943 phosphatidylethanolamine dioctadecanoyl + 0.00868943 Dianteisoheptadecanoylphosphatidylethanolamine + 0.00868943 Diisoheptadecanoylphosphatidylethanolamine + 0.00189232 tcam + 0.00189232 Peptidoglycan polymer (n subunits) + 0.00189232 Stearoyllipoteichoic acid (n=24), linked, unsubstituted + 0.00189232 Isoheptadecanoyllipoteichoic acid (n=24), linked, unsubstituted + 0.00189232 Anteisoheptadecanoyllipoteichoic acid (n=24), linked, unsubstituted + 0.00189232 Stearoyllipoteichoic acid (n=24), linked, glucose substituted + 0.00189232 Isoheptadecanoyllipoteichoic acid (n=24), linked, glucose substituted + 0.00189232 Anteisoheptadecanoyllipoteichoic acid (n=24), linked, glucose substituted + 0.00189232 Stearoyllipoteichoic acid (n=24), linked, N-acetyl-D-glucosamine + 0.00189232 Isoheptadecanoyllipoteichoic acid (n=24), linked, N-acetyl-D-glucosamine + 0.00189232 Anteisoheptadecanoyllipoteichoic acid (n=24), linked, N-acetyl-D-glucosamine + 0.00189232 Stearoyllipoteichoic acid (n=24), linked, D-alanine substituted + 0.00189232 Isoheptadecanoyllipoteichoic acid (n=24), linked, D-alanine substituted + 0.00189232 Anteisoheptadecanoyllipoteichoic acid (n=24), linked, D-alanine substituted => 0.285899 PPi + 41.2497 Phosphate + 41.257 H+ + 41.257 ADP + 0.00756929 Peptidoglycan polymer (n-1 subunits) + 0.0051655 apo-ACP + 0.0051655 Dimethylbenzimidazole + 0.0051655 Cobinamide + Biomass